Glyoxylate and dicarboxylate metabolism in Escherichia coli E1167
Subsystem of AGORA2 Escherichia coli E1167, a genome-scale metabolic model of Escherichia coli E1167, version 2.01. It holds 20 reactions and 42 genes.

1. 2-Hydroxy-3-oxoadipate glyoxylate-lyase (carboxylating) (2H3OGL)
   2-Hydroxy-3-oxoadipate + CO2 ⇌ 2-Oxoglutarate + glyoxylate + H+  (cytosol)
   Genes: ERBG_RS12140

2. glyoxalate carboligase (GLXCL), EC 4.1.1.47
   2 glyoxylate + H+ → 2-Hydroxy-3-oxopropanoate + CO2  (cytosol)
   Genes: WP_001351514.1 or ERBG_RS06965

3. hydroxypyruvate isomerase (HPYRI), EC 5.3.1.22
   3-hydroxypyruvate ⇌ 2-Hydroxy-3-oxopropanoate  (cytosol)
   Genes: WP_000943556.1 or ERBG_RS06960 or ERBG_RS22175

4. tartronate semialdehyde reductase irreversible (TRSAR)
   2-Hydroxy-3-oxopropanoate + H+ + NADH → D-glycerate + NAD+  (cytosol)
   Genes: (ERBG_RS20210 or WP_000765839.1 or WP_001303675.1 or ERBG_RS06955) or (WP_001303675.1 or ERBG_RS06955 or WP_000765839.1 or ERBG_RS20210)

5. Glycerate Kinase (GLYCK2), EC 2.7.1.165, 2.7.1.31
   ATP + D-glycerate → D-Glycerate 2-phosphate + ADP + H+  (cytosol)
   Genes: WP_000789751.1 or ERBG_RS18755 or ERBG_RS13080

6. tartronate semialdehyde reductase, NADP (TRSARry), EC 1.1.1.60
   2-Hydroxy-3-oxopropanoate + H+ + NADPH ⇌ D-glycerate + NADP+  (cytosol)
   Genes: (ERBG_RS20210 or WP_000765839.1 or ERBG_RS06955 or WP_001303675.1) or (ERBG_RS06955 or WP_001303675.1 or WP_000765839.1 or ERBG_RS20210)

7. Glyoxylate Oxidase (GLXO1)
   glyoxylate + H2O + NAD+ → 2 H+ + NADH + oxalate(2-)  (cytosol)
   Genes: WP_001075711.1 or WP_000153502.1 or WP_000138613.1 or WP_001351529.1 or WP_000115944.1

8. Glyoxylate synthase, reversible (GLXS), EC 2.3.3.9
   CoA + H+ + L-malate ⇌ Acetyl-CoA + glyoxylate + H2O  (cytosol)
   Genes: 656372.3.1293_44.peg or 656372.3.388_45.peg

9. Formate Dehydrogenase (FDH), EC 1.2.1.2
   Formate + NAD+ → CO2 + NADH  (cytosol)
   Genes: ERBG_RS19410 or (ERBG_RS19420 or ERBG_RS19425) or ERBG_RS19415 or ERBG_RS19285 or (ERBG_RS01260 or ERBG_RS01255) or ERBG_RS01245 or ERBG_RS01250 or ERBG_RS01265

10. Glycolaldehyde dehydrogenase (GCALDDr), EC 1.2.1.21
   glycolaldehyde + H2O + NAD+ ⇌ glycolate + 2 H+ + NADH  (cytosol)
   Genes: ERBG_RS10785

11. Glycolate oxidase (GLYCTO1), EC 1.1.3.15
   glycolate + O2 → glyoxylate + Hydrogen peroxide  (cytosol)
   Genes: WP_000026117.1 or (unknown gene and ERBG_RS20920)

12. Glycolate oxidase (GLYCTO2), EC 1.1.3.15
   glycolate + Ubiquinone-8 → glyoxylate + Ubiquinol-8  (cytosol)
   Genes: ERBG_RS20930 and ERBG_RS20920 and ERBG_RS20925

13. Glycolate oxidase (GLYCTO3), EC 1.1.3.15
   glycolate + Menaquinone 8 → glyoxylate + Menaquinol 8  (cytosol)
   Genes: ERBG_RS20920 and ERBG_RS20925 and ERBG_RS20930

14. Glycolate oxidase (GLYCTO4), EC 1.1.3.15
   2-Demethylmenaquinone 8 + glycolate → 2-Demethylmenaquinol 8 + glyoxylate  (cytosol)
   Genes: ERBG_RS20920 and ERBG_RS20925 and ERBG_RS20930

15. lacaldehyde reductase (S-propane-1,2-diol forming) (LCARS), EC 1.1.1.77
   H+ + (S)-lactaldehyde + NADH ⇌ (S)-propane-1,2-diol + NAD+  (cytosol)
   Genes: (ERBG_RS21850 or WP_000013588.1) or (WP_000013588.1 or ERBG_RS21850)

16. Phosphoglycolate Phosphatase (PGLYCP), EC 3.1.3.18
   2-phosphonatoglycolate(3-) + H2O → glycolate + phosphate  (cytosol)
   Genes: WP_001031727.1 or ERBG_RS04760

17. (R,R)-tartrate carboxy-lyase (D-glycerate-forming), irreversible (TARCGLYLi)
   H+ + L-tartrate → CO2 + D-glycerate  (cytosol)
   Genes: ERBG_RS17985 and ERBG_RS17985

18. L(+)-tartrate dehydratase (TARTD), EC 4.2.1.32
   L-tartrate → H2O + Oxaloacetate  (cytosol)
   Genes: ERBG_RS20520 or ERBG_RS20525

19. tartrate dehydrogenase (TARTRDH), EC 1.1.1.93
   NAD+ + L-tartrate ⇌ H+ + NADH + Oxaloglycolate  (cytosol)
   Genes: (ERBG_RS17985 and ERBG_RS17985) or ERBG_RS17985

20. meso-Tartaric acid:NAD+ oxidoreductase (TARTRDH2), EC 1.1.1.93
   NAD+ + meso-Tartrate ⇌ H+ + NADH + Oxaloglycolate  (cytosol)
   Genes: (ERBG_RS17985 and ERBG_RS17985) or ERBG_RS17985

Genes: ERBG_RS12140, ERBG_RS19410, ERBG_RS19420, ERBG_RS19425, ERBG_RS19415, ERBG_RS19285, ERBG_RS01260, ERBG_RS01255, ERBG_RS01245, ERBG_RS01250, ERBG_RS01265, ERBG_RS10785, WP_001351514.1, ERBG_RS06965, WP_001075711.1, WP_000153502.1, WP_000138613.1, WP_001351529.1, WP_000115944.1, 656372.3.1293_44.peg, 656372.3.388_45.peg, WP_000789751.1, ERBG_RS18755, ERBG_RS13080, WP_000026117.1, ERBG_RS20920, ERBG_RS20930, ERBG_RS20925, WP_000943556.1, ERBG_RS06960, ERBG_RS22175, ERBG_RS21850, WP_000013588.1, WP_001031727.1, ERBG_RS04760, ERBG_RS17985, ERBG_RS20520, ERBG_RS20525, ERBG_RS20210, WP_000765839.1, WP_001303675.1, ERBG_RS06955